Fatty acid metabolism - Pseudomonas corrugata
KEGG pathway pcg01212
Organism: Pseudomonas corrugata (Prokaryotes > Bacteria > other Gammaproteobacteria > Pseudomonas)
Derived from the reference map by orthology, which does not show that the pathway is active here.
Only part of this genome's gene assignments is listed here.
Class: Pathway map

beta-Oxidation (module M00087, complete in this genome)
1. Palmitoyl-CoA => trans-Hexadec-2-enoyl-CoA. Palmitoyl-CoA + FAD <=> trans-Hexadec-2-enoyl-CoA + FADH2 (R01279, EC 1.3.99.-). Catalysed by acyl-CoA dehydrogenase: fadE (AXG94_07265).
2. trans-Hexadec-2-enoyl-CoA <=> (S)-3-Hydroxyhexadecanoyl-CoA. (S)-3-Hydroxyhexadecanoyl-CoA <=> trans-Hexadec-2-enoyl-CoA + H2O (R04738, EC 4.2.1.17). Catalysed by enoyl-CoA hydratase: AXG94_01765; 3-hydroxyacyl-CoA dehydrogenase / enoyl-CoA hydratase / 3-hydroxybutyryl-CoA epimerase: AXG94_06910; 3-hydroxyacyl-CoA dehydrogenase / enoyl-CoA hydratase / 3-hydroxybutyryl-CoA epimerase / enoyl-CoA isomerase: fadB (AXG94_24705).
3. (S)-3-Hydroxyhexadecanoyl-CoA <=> 3-Oxopalmitoyl-CoA. (S)-3-Hydroxyhexadecanoyl-CoA + NAD+ <=> 3-Oxopalmitoyl-CoA + NADH + H+ (R04737, EC 1.1.1.35). Catalysed by 3-hydroxyacyl-CoA dehydrogenase / enoyl-CoA hydratase / 3-hydroxybutyryl-CoA epimerase: AXG94_06910; 3-hydroxyacyl-CoA dehydrogenase / enoyl-CoA hydratase / 3-hydroxybutyryl-CoA epimerase / enoyl-CoA isomerase: fadB.
4. 3-Oxopalmitoyl-CoA <=> Tetradecanoyl-CoA + Acetyl-CoA. Reaction R03991.
5. Tetradecanoyl-CoA => trans-Tetradec-2-enoyl-CoA. Tetradecanoyl-CoA + FAD <=> trans-Tetradec-2-enoyl-CoA + FADH2 (R03990, EC 1.3.99.-). Catalysed by acyl-CoA dehydrogenase: fadE.
6. trans-Tetradec-2-enoyl-CoA <=> (S)-3-Hydroxytetradecanoyl-CoA. (S)-3-Hydroxytetradecanoyl-CoA <=> trans-Tetradec-2-enoyl-CoA + H2O (R04740, EC 4.2.1.17). Catalysed by enoyl-CoA hydratase: AXG94_01765; 3-hydroxyacyl-CoA dehydrogenase / enoyl-CoA hydratase / 3-hydroxybutyryl-CoA epimerase: AXG94_06910; 3-hydroxyacyl-CoA dehydrogenase / enoyl-CoA hydratase / 3-hydroxybutyryl-CoA epimerase / enoyl-CoA isomerase: fadB.
7. (S)-3-Hydroxytetradecanoyl-CoA <=> 3-Oxotetradecanoyl-CoA. (S)-3-Hydroxytetradecanoyl-CoA + NAD+ <=> 3-Oxotetradecanoyl-CoA + NADH (R04739, EC 1.1.1.35). Catalysed by 3-hydroxyacyl-CoA dehydrogenase / enoyl-CoA hydratase / 3-hydroxybutyryl-CoA epimerase: AXG94_06910; 3-hydroxyacyl-CoA dehydrogenase / enoyl-CoA hydratase / 3-hydroxybutyryl-CoA epimerase / enoyl-CoA isomerase: fadB.
8. 3-Oxotetradecanoyl-CoA <=> Lauroyl-CoA + Acetyl-CoA. Reaction R03858.
9. Lauroyl-CoA => 2-trans-Dodecenoyl-CoA. Lauroyl-CoA + FAD <=> 2-trans-Dodecenoyl-CoA + FADH2 (R03857, EC 1.3.99.-). Catalysed by acyl-CoA dehydrogenase: fadE.
10. 2-trans-Dodecenoyl-CoA <=> (S)-3-Hydroxydodecanoyl-CoA. (S)-3-Hydroxydodecanoyl-CoA <=> 2-trans-Dodecenoyl-CoA + H2O (R04170, EC 4.2.1.17). Catalysed by enoyl-CoA hydratase: AXG94_01765; 3-hydroxyacyl-CoA dehydrogenase / enoyl-CoA hydratase / 3-hydroxybutyryl-CoA epimerase: AXG94_06910; 3-hydroxyacyl-CoA dehydrogenase / enoyl-CoA hydratase / 3-hydroxybutyryl-CoA epimerase / enoyl-CoA isomerase: fadB.
11. (S)-3-Hydroxydodecanoyl-CoA <=> 3-Oxododecanoyl-CoA. (S)-3-Hydroxydodecanoyl-CoA + NAD+ <=> 3-Oxododecanoyl-CoA + NADH + H+ (R04741, EC 1.1.1.35). Catalysed by 3-hydroxyacyl-CoA dehydrogenase / enoyl-CoA hydratase / 3-hydroxybutyryl-CoA epimerase: AXG94_06910; 3-hydroxyacyl-CoA dehydrogenase / enoyl-CoA hydratase / 3-hydroxybutyryl-CoA epimerase / enoyl-CoA isomerase: fadB.
12. 3-Oxododecanoyl-CoA <=> Decanoyl-CoA + Acetyl-CoA. Reaction R04742.
13. Decanoyl-CoA => trans-Dec-2-enoyl-CoA. Decanoyl-CoA + FAD <=> trans-Dec-2-enoyl-CoA + FADH2 (R04754, EC 1.3.99.-). Catalysed by acyl-CoA dehydrogenase: fadE.
14. trans-Dec-2-enoyl-CoA <=> (S)-Hydroxydecanoyl-CoA. (S)-Hydroxydecanoyl-CoA <=> trans-Dec-2-enoyl-CoA + H2O (R04744, EC 4.2.1.17). Catalysed by enoyl-CoA hydratase: AXG94_01765; 3-hydroxyacyl-CoA dehydrogenase / enoyl-CoA hydratase / 3-hydroxybutyryl-CoA epimerase: AXG94_06910; 3-hydroxyacyl-CoA dehydrogenase / enoyl-CoA hydratase / 3-hydroxybutyryl-CoA epimerase / enoyl-CoA isomerase: fadB.
15. (S)-Hydroxydecanoyl-CoA <=> 3-Oxodecanoyl-CoA. Reaction R04743.
16. 3-Oxodecanoyl-CoA <=> Octanoyl-CoA + Acetyl-CoA. Reaction R03778.
17. Octanoyl-CoA => trans-Oct-2-enoyl-CoA. Octanoyl-CoA + FAD <=> trans-Oct-2-enoyl-CoA + FADH2 (R03777, EC 1.3.99.-). Catalysed by acyl-CoA dehydrogenase: fadE.
18. trans-Oct-2-enoyl-CoA <=> (S)-3-Hydroxyoctanoyl-CoA. (S)-3-Hydroxyoctanoyl-CoA <=> trans-Oct-2-enoyl-CoA + H2O (R04746, EC 4.2.1.17). Catalysed by enoyl-CoA hydratase: AXG94_01765; 3-hydroxyacyl-CoA dehydrogenase / enoyl-CoA hydratase / 3-hydroxybutyryl-CoA epimerase: AXG94_06910; 3-hydroxyacyl-CoA dehydrogenase / enoyl-CoA hydratase / 3-hydroxybutyryl-CoA epimerase / enoyl-CoA isomerase: fadB.
19. (S)-3-Hydroxyoctanoyl-CoA <=> 3-Oxooctanoyl-CoA. (S)-3-Hydroxyoctanoyl-CoA + NAD+ <=> 3-Oxooctanoyl-CoA + NADH + H+ (R04745, EC 1.1.1.35). Catalysed by 3-hydroxyacyl-CoA dehydrogenase / enoyl-CoA hydratase / 3-hydroxybutyryl-CoA epimerase: AXG94_06910; 3-hydroxyacyl-CoA dehydrogenase / enoyl-CoA hydratase / 3-hydroxybutyryl-CoA epimerase / enoyl-CoA isomerase: fadB.
20. 3-Oxooctanoyl-CoA <=> Hexanoyl-CoA + Acetyl-CoA. Reaction R04747.
21. Hexanoyl-CoA => trans-Hex-2-enoyl-CoA. Hexanoyl-CoA + FAD <=> trans-Hex-2-enoyl-CoA + FADH2 (R04751, EC 1.3.8.1, 1.3.99.-). Catalysed by butyryl-CoA dehydrogenase: AXG94_01760; acyl-CoA dehydrogenase: fadE.
22. trans-Hex-2-enoyl-CoA <=> (S)-Hydroxyhexanoyl-CoA. (S)-Hydroxyhexanoyl-CoA <=> trans-Hex-2-enoyl-CoA + H2O (R04749, EC 4.2.1.17). Catalysed by enoyl-CoA hydratase: AXG94_01765; 3-hydroxyacyl-CoA dehydrogenase / enoyl-CoA hydratase / 3-hydroxybutyryl-CoA epimerase: AXG94_06910; 3-hydroxyacyl-CoA dehydrogenase / enoyl-CoA hydratase / 3-hydroxybutyryl-CoA epimerase / enoyl-CoA isomerase: fadB.
23. (S)-Hydroxyhexanoyl-CoA <=> 3-Oxohexanoyl-CoA. (S)-Hydroxyhexanoyl-CoA + NAD+ <=> 3-Oxohexanoyl-CoA + NADH + H+ (R04748, EC 1.1.1.35). Catalysed by 3-hydroxyacyl-CoA dehydrogenase / enoyl-CoA hydratase / 3-hydroxybutyryl-CoA epimerase: AXG94_06910; 3-hydroxyacyl-CoA dehydrogenase / enoyl-CoA hydratase / 3-hydroxybutyryl-CoA epimerase / enoyl-CoA isomerase: fadB.
24. 3-Oxohexanoyl-CoA <=> Butanoyl-CoA + Acetyl-CoA. Acetyl-CoA + Butanoyl-CoA <=> CoA + 3-Oxohexanoyl-CoA (R01177, EC 2.3.1.9). Catalysed by acetyl-CoA C-acetyltransferase: AXG94_01755, AXG94_06915, AXG94_18490, AXG94_25560.
25. Butanoyl-CoA <=> Crotonoyl-CoA. Butanoyl-CoA + FAD <=> FADH2 + Crotonoyl-CoA (R01175, EC 1.3.8.1, 1.3.99.-). Catalysed by butyryl-CoA dehydrogenase: AXG94_01760; acyl-CoA dehydrogenase: fadE.
26. Crotonoyl-CoA <=> (S)-3-Hydroxybutanoyl-CoA. (S)-3-Hydroxybutanoyl-CoA <=> Crotonoyl-CoA + H2O (R03026, EC 4.2.1.17). Catalysed by enoyl-CoA hydratase: AXG94_01765; 3-hydroxyacyl-CoA dehydrogenase / enoyl-CoA hydratase / 3-hydroxybutyryl-CoA epimerase: AXG94_06910; 3-hydroxyacyl-CoA dehydrogenase / enoyl-CoA hydratase / 3-hydroxybutyryl-CoA epimerase / enoyl-CoA isomerase: fadB.
27. (S)-3-Hydroxybutanoyl-CoA <=> Acetoacetyl-CoA. (S)-3-Hydroxybutanoyl-CoA + NAD+ <=> Acetoacetyl-CoA + NADH + H+ (R01975, EC 1.1.1.35). Catalysed by 3-hydroxyacyl-CoA dehydrogenase / enoyl-CoA hydratase / 3-hydroxybutyryl-CoA epimerase: AXG94_06910; 3-hydroxyacyl-CoA dehydrogenase / enoyl-CoA hydratase / 3-hydroxybutyryl-CoA epimerase / enoyl-CoA isomerase: fadB.
28. Acetoacetyl-CoA <=> Acetyl-CoA. 2 Acetyl-CoA <=> CoA + Acetoacetyl-CoA (R00238, EC 2.3.1.9). Catalysed by acetyl-CoA C-acetyltransferase: AXG94_01755, AXG94_06915, AXG94_18490, AXG94_25560.

Fatty acid biosynthesis, elongation (module M00083, complete in this genome)
1. Acetyl-[acyl-carrier protein] + Malonyl-[acyl-carrier protein] => Acetoacetyl-[acp]. Acetyl-[acyl-carrier protein] + Malonyl-[acyl-carrier protein] <=> Acetoacetyl-[acp] + CO2 + Acyl-carrier protein (R04355, EC 2.3.1.41). Catalysed by 3-oxoacyl-[acyl-carrier-protein] synthase I: AXG94_17420.
2. Acetoacetyl-[acp] => (3R)-3-Hydroxybutanoyl-[acyl-carrier protein]. (3R)-3-Hydroxybutanoyl-[acyl-carrier protein] + NADP+ <=> Acetoacetyl-[acp] + NADPH + H+ (R04533, EC 1.1.1.100). Catalysed by 3-oxoacyl-[acyl-carrier protein] reductase: AXG94_06780, fabG (AXG94_07135), fabG (AXG94_08825).
3. (3R)-3-Hydroxybutanoyl-[acyl-carrier protein] => But-2-enoyl-[acyl-carrier protein]. Reaction R04428.
4. But-2-enoyl-[acyl-carrier protein] => Butyryl-[acp]. Reaction R04429 or R04430.
5. Butyryl-[acp] + Malonyl-[acyl-carrier protein] => 3-Oxohexanoyl-[acp]. Butyryl-[acp] + Malonyl-[acyl-carrier protein] <=> 3-Oxohexanoyl-[acp] + CO2 + Acyl-carrier protein (R04952, EC 2.3.1.41). Catalysed by 3-oxoacyl-[acyl-carrier-protein] synthase I: AXG94_17420.
6. 3-Oxohexanoyl-[acp] => (3R)-3-Hydroxyhexanoyl-[acyl-carrier protein]. (3R)-3-Hydroxyhexanoyl-[acyl-carrier protein] + NADP+ <=> 3-Oxohexanoyl-[acp] + NADPH + H+ (R04953, EC 1.1.1.100). Catalysed by 3-oxoacyl-[acyl-carrier protein] reductase: AXG94_06780, fabG.
7. (3R)-3-Hydroxyhexanoyl-[acyl-carrier protein] => trans-Hex-2-enoyl-[acp]. Reaction R04954.
8. trans-Hex-2-enoyl-[acp] => Hexanoyl-[acp]. Reaction R04955 or R04956.
9. Hexanoyl-[acp] + Malonyl-[acyl-carrier protein] => 3-Oxooctanoyl-[acp]. Hexanoyl-[acp] + Malonyl-[acyl-carrier protein] <=> 3-Oxooctanoyl-[acp] + CO2 + Acyl-carrier protein (R04957, EC 2.3.1.41). Catalysed by 3-oxoacyl-[acyl-carrier-protein] synthase I: AXG94_17420.
10. 3-Oxooctanoyl-[acp] => (3R)-3-Hydroxyoctanoyl-[acyl-carrier protein]. (3R)-3-Hydroxyoctanoyl-[acyl-carrier protein] + NADP+ <=> 3-Oxooctanoyl-[acp] + NADPH + H+ (R04536, EC 1.1.1.100). Catalysed by 3-oxoacyl-[acyl-carrier protein] reductase: AXG94_06780, fabG.
11. (3R)-3-Hydroxyoctanoyl-[acyl-carrier protein] => trans-Oct-2-enoyl-[acp]. Reaction R04537.
12. trans-Oct-2-enoyl-[acp] => Octanoyl-[acp]. Reaction R04958 or R04959.
13. Octanoyl-[acp] + Malonyl-[acyl-carrier protein] => 3-Oxodecanoyl-[acp]. Octanoyl-[acp] + Malonyl-[acyl-carrier protein] <=> 3-Oxodecanoyl-[acp] + CO2 + Acyl-carrier protein (R04960, EC 2.3.1.41). Catalysed by 3-oxoacyl-[acyl-carrier-protein] synthase I: AXG94_17420.
14. 3-Oxodecanoyl-[acp] => (3R)-3-Hydroxydecanoyl-[acyl-carrier protein]. (3R)-3-Hydroxydecanoyl-[acyl-carrier protein] + NADP+ <=> 3-Oxodecanoyl-[acp] + NADPH (R04534, EC 1.1.1.100). Catalysed by 3-oxoacyl-[acyl-carrier protein] reductase: AXG94_06780, fabG.
15. (3R)-3-Hydroxydecanoyl-[acyl-carrier protein] => trans-Dec-2-enoyl-[acp]. Reaction R04535.
16. trans-Dec-2-enoyl-[acp] => Decanoyl-[acp]. Reaction R04961 or R04962.
17. Decanoyl-[acp] + Malonyl-[acyl-carrier protein] => 3-Oxododecanoyl-[acp]. Decanoyl-[acp] + Malonyl-[acyl-carrier protein] <=> 3-Oxododecanoyl-[acp] + CO2 + Acyl-carrier protein (R04963, EC 2.3.1.41). Catalysed by 3-oxoacyl-[acyl-carrier-protein] synthase I: AXG94_17420.
18. 3-Oxododecanoyl-[acp] => (3R)-3-Hydroxydodecanoyl-[acyl-carrier protein]. (3R)-3-Hydroxydodecanoyl-[acyl-carrier protein] + NADP+ <=> 3-Oxododecanoyl-[acp] + NADPH + H+ (R04964, EC 1.1.1.100). Catalysed by 3-oxoacyl-[acyl-carrier protein] reductase: AXG94_06780, fabG.
19. (3R)-3-Hydroxydodecanoyl-[acyl-carrier protein] => trans-Dodec-2-enoyl-[acp]. Reaction R04965.
20. trans-Dodec-2-enoyl-[acp] => Dodecanoyl-[acyl-carrier protein]. Reaction R04724 or R04725.
21. Dodecanoyl-[acyl-carrier protein] + Malonyl-[acyl-carrier protein] => 3-Oxotetradecanoyl-[acp]. Dodecanoyl-[acyl-carrier protein] + Malonyl-[acyl-carrier protein] <=> 3-Oxotetradecanoyl-[acp] + CO2 + Acyl-carrier protein (R04726, EC 2.3.1.41). Catalysed by 3-oxoacyl-[acyl-carrier-protein] synthase I: AXG94_17420.
22. 3-Oxotetradecanoyl-[acp] => (3R)-3-Hydroxytetradecanoyl-[acyl-carrier protein]. (3R)-3-Hydroxytetradecanoyl-[acyl-carrier protein] + NADP+ <=> 3-Oxotetradecanoyl-[acp] + NADPH + H+ (R04566, EC 1.1.1.100). Catalysed by 3-oxoacyl-[acyl-carrier protein] reductase: AXG94_06780, fabG.
23. (3R)-3-Hydroxytetradecanoyl-[acyl-carrier protein] => trans-Tetradec-2-enoyl-[acp]. Reaction R04568.
24. trans-Tetradec-2-enoyl-[acp] => Tetradecanoyl-[acp]. Reaction R04966 or R04967.
25. Tetradecanoyl-[acp] + Malonyl-[acyl-carrier protein] => 3-Oxohexadecanoyl-[acp]. Tetradecanoyl-[acp] + Malonyl-[acyl-carrier protein] <=> 3-Oxohexadecanoyl-[acp] + CO2 + Acyl-carrier protein (R04968, EC 2.3.1.41). Catalysed by 3-oxoacyl-[acyl-carrier-protein] synthase I: AXG94_17420.
26. 3-Oxohexadecanoyl-[acp] => (3R)-3-Hydroxypalmitoyl-[acyl-carrier protein]. (3R)-3-Hydroxypalmitoyl-[acyl-carrier protein] + NADP+ <=> 3-Oxohexadecanoyl-[acp] + NADPH + H+ (R04543, EC 1.1.1.100). Catalysed by 3-oxoacyl-[acyl-carrier protein] reductase: AXG94_06780, fabG.
27. (3R)-3-Hydroxypalmitoyl-[acyl-carrier protein] => trans-Hexadec-2-enoyl-[acp]. Reaction R04544.
28. trans-Hexadec-2-enoyl-[acp] => Hexadecanoyl-[acp]. Reaction R04969 or R04970.

Further reactions
  Acetyl-CoA => Malonyl-CoA. ATP + Acetyl-CoA + HCO3- <=> ADP + Orthophosphate + Malonyl-CoA (R00742, EC 6.4.1.2). Catalysed by acetyl-CoA carboxylase, biotin carboxylase subunit: AXG94_18385; acetyl-CoA carboxylase carboxyl transferase subunit beta: AXG94_06305; acetyl-CoA carboxylase biotin carboxyl carrier protein: AXG94_18390.
  Hexadecanoic acid => Palmitoyl-CoA. ATP + Hexadecanoic acid + CoA <=> AMP + Palmitoyl-CoA + Diphosphate (R01280, EC 6.2.1.3). Catalysed by long-chain-fatty-acid---CoA ligase: AXG94_11865, AXG94_22105, AXG94_22110.
  Hexadecanoyl-[acp] => 3-Oxostearoyl-[acp]. Hexadecanoyl-[acp] + Malonyl-[acyl-carrier protein] <=> 3-Oxostearoyl-[acp] + Acyl-carrier protein + CO2 (R07762, EC 2.3.1.41). Catalysed by 3-oxoacyl-[acyl-carrier-protein] synthase I: AXG94_17420.
  3-Oxostearoyl-[acp] => (3R)-3-Hydroxyoctadecanoyl-[acyl-carrier protein]. 3-Oxostearoyl-[acp] + NADPH + H+ <=> (3R)-3-Hydroxyoctadecanoyl-[acyl-carrier protein] + NADP+ (R07763, EC 1.1.1.100). Catalysed by 3-oxoacyl-[acyl-carrier protein] reductase: AXG94_06780, fabG.

Modules complete in this genome
  beta-Oxidation, acyl-CoA synthesis (M00086)
  Fatty acid biosynthesis, elongation (M00083)
  beta-Oxidation (M00087)
